# Arabinogalactan biosynthesis - Mycobacterium - Mycobacterium tuberculosis Erdman = ATCC 35801
KEGG pathway mtn00572
Organism: Mycobacterium tuberculosis Erdman = ATCC 35801 (Prokaryotes > Bacteria > Actinomycetota > Mycobacterium)
Derived from the reference map by orthology, which does not show that the pathway is active here.
Class: Metabolism > Glycan biosynthesis and metabolism

Galactofuranan biosynthesis, decaprenyl phosphate + UDP-GlcNAc (+ dTDP-Rha/UDP-Galf) => GL-5 (module M00888, complete in this genome):
1. Decaprenol phosphate + UDP-N-acetyl-D-glucosamine => GlcNAc-pyrophosphoryldecaprenol. UDP-N-acetyl-D-glucosamine + Decaprenol phosphate <=> UMP + GlcNAc-pyrophosphoryldecaprenol (R12075, EC 2.7.8.35). Catalysed by UDP-GlcNAc:undecaprenyl-phosphate/decaprenyl-phosphate GlcNAc-1-phosphate transferase: rfe (ERDMAN_1455).
2. GlcNAc-pyrophosphoryldecaprenol + dTDP-L-rhamnose => Rhamnosyl-N-acetyl-glucosaminyl-decaprenyl diphosphate. dTDP-L-rhamnose + GlcNAc-pyrophosphoryldecaprenol <=> dTDP + Rhamnosyl-N-acetyl-glucosaminyl-decaprenyl diphosphate (R12077, EC 2.4.1.289). Catalysed by N-acetylglucosaminyl-diphospho-decaprenol L-rhamnosyltransferase: wbbL1 (ERDMAN_3581).
3. Rhamnosyl-N-acetyl-glucosaminyl-decaprenyl diphosphate + UDP-alpha-D-galactofuranose => Glycolipid 3. UDP-alpha-D-galactofuranose + Rhamnosyl-N-acetyl-glucosaminyl-decaprenyl diphosphate <=> UDP + Glycolipid 3 (R12078, EC 2.4.1.287). Catalysed by rhamnopyranosyl-N-acetylglucosaminyl-diphospho-decaprenol beta-1,3/1,4-galactofuranosyltransferase: ERDMAN_4148.
4. Glycolipid 3 => Glycolipid 4. UDP-alpha-D-galactofuranose + Glycolipid 3 <=> UDP + Glycolipid 4 (R12079, EC 2.4.1.287). Catalysed by rhamnopyranosyl-N-acetylglucosaminyl-diphospho-decaprenol beta-1,3/1,4-galactofuranosyltransferase: ERDMAN_4148.
5. Glycolipid 4 => Glycolipid 5. UDP-alpha-D-galactofuranose + Glycolipid 4 <=> UDP + Glycolipid 5 (R12080, EC 2.4.1.288). Catalysed by galactofuranosylgalactofuranosylrhamnosyl-N-acetylglucosaminyl-diphospho-decaprenol beta-1,5/1,6-galactofuranosyltransferase: glfT (ERDMAN_4174).

Further reactions:
* AGP + Trehalose monomycolate => mAGP. Trehalose monomycolate + AGP <=> alpha,alpha-Trehalose + mAGP (R13278, EC 2.3.1.-). Catalysed by diacylglycerol O-acyltransferase / trehalose O-mycolyltransferase / mycolyltransferase Ag85: fbpC (ERDMAN_0150), fbpA (ERDMAN_4170), fbpB (ERDMAN_2078).

Other genes on the map:
* ERDMAN_4158: transmembrane protein [K13686; EC 2.4.2.46]
* ERDMAN_4171: transmembrane protein [K13687; EC 2.4.2.-]
* ERDMAN_2935: integral membrane protein [K16647; EC 2.4.2.47]
* embA (ERDMAN_4160): integral membrane indolylacetylinositolarabinosyltransferase [K11385; EC 2.4.2.-]
* embB (ERDMAN_4161): integral membrane indolylacetylinositolarabinosyltransferase [K11386; EC 2.4.2.-]
* ERDMAN_0264: transmembrane protein [K16648; EC 2.4.2.-]
* ERDMAN_4145: transmembrane protein [K22902]

Modules complete in this genome:
* Galactofuranan biosynthesis, decaprenyl phosphate + UDP-GlcNAc (+ dTDP-Rha/UDP-Galf) => GL-5 (M00888)
